N-Glycan biosynthesis in an organism that the file does not name
Subsystem of eciSM966 (ecModels, model), a genome-scale metabolic model of an organism that the file does not name. It holds 58 reactions and 20 genes.

1. CTP:dolichol O-phosphotransferase (No1)
   CTP + dolichol + 1.3889e-05 prot_W0TEB9 -> CDP + dolichyl phosphate + H+  (cytoplasm)
   Genes: SEC59 [KLMA_60419]

2. UDPglucose:dolichyl-phosphate beta-D-glucosyltransferase (No1)
   dolichyl phosphate + UDP-D-glucose + 0.00095785 prot_W0TGW9 -> dolichyl beta-D-glucosyl phosphate + UDP  (cytoplasm)
   Genes: ALG5 [KLMA_70223]

3. GDPmannose:dolichyl-phosphate O-beta-D-mannosyltransferase (No1)
   dolichyl phosphate + GDP-alpha-D-mannose + 3.9179e-06 prot_W0TAQ9 -> dolichyl D-mannosyl phosphate + GDP  (cytoplasm)
   Genes: DPM1 [KLMA_40471]

4. UDP-N-acetyl-D-glucosamine:dolichyl-phosphate N-acetyl-D-glucosamine phosphotransferase (No1)
   dolichyl phosphate + UDP-N-acetyl-alpha-D-glucosamine + 0.00017921 prot_W0T747 -> G00001 + UMP  (cytoplasm)
   Genes: ALG7 [KLMA_20405]

5. UDP-N-acetyl-D-glucosamine:dolichyl-phosphate N-acetyl-D-glucosamine phosphotransferase (reversible) (No1)
   G00001 + UMP + 0.00017921 prot_W0T747 -> dolichyl phosphate + UDP-N-acetyl-alpha-D-glucosamine  (cytoplasm)
   Genes: ALG7 [KLMA_20405]

6. G00001[c]+G10610[c]<=>G00002[c]+G10619[c] (No1)
   G00001 + G10610 + 5.848e-07 prot_W0T9P8 + 5.848e-07 prot_W0TCQ7 -> G00002 + G10619  (cytoplasm)
   Genes: ALG14 [KLMA_40126] and ALG13 [KLMA_50144]

7. G00002[c]+G10614[c]<=>G00003[c]+G10620[c] (No1)
   G00002 + G10614 + 5.848e-07 prot_W0THQ3 -> G00003 + G10620  (cytoplasm)
   Genes: ALG1 [KLMA_80292]

8. G00003[c]+G10614[c]<=>G00004[c]+G10620[c] (No1)
   G00003 + G10614 + 5.848e-07 prot_W0TC06 -> G00004 + G10620  (cytoplasm)
   Genes: ALG2 [KLMA_40539]

9. G00004[c]+G10614[c]<=>G00005[c]+G10620[c] (No1)
   G00004 + G10614 + 5.848e-07 prot_W0TC06 -> G00005 + G10620  (cytoplasm)
   Genes: ALG2 [KLMA_40539]

10. GDP-mannose:glycolipid 1,2-alpha-D-mannosyltransferase (No1)
   G00005 + G10614 + 5.848e-07 prot_W0TFP9 -> G10526 + G10620  (cytoplasm)
   Genes: ALG11 [KLMA_80151]

11. GDP-mannose:glycolipid 1,2-alpha-D-mannosyltransferase (No1)
   G10526 + G10614 + 5.848e-07 prot_W0TFP9 -> G00006 + G10620  (cytoplasm)
   Genes: ALG11 [KLMA_80151]

12. G00006[c]+G10617[c]<=>G10595[c]+G10622[c] (No1)
   G00006 + G10617 + 5.848e-07 prot_W0TH32 -> G10595 + G10622  (cytoplasm)
   Genes: ALG3 [KLMA_80379]

13. G10595[c]+G10617[c]<=>G10596[c]+G10622[c] (No1)
   G10595 + G10617 + 5.848e-07 prot_W0TDV8 -> G10596 + G10622  (cytoplasm)
   Genes: ALG9 [KLMA_50609]

14. G10596[c]+G10617[c]<=>G10597[c]+G10622[c] (No1)
   G10596 + G10617 + 5.848e-07 prot_W0TEI0 -> G10597 + G10622  (cytoplasm)
   Genes: ALG12 [KLMA_70199]

15. G10597[c]+G10617[c]<=>G00007[c]+G10622[c] (No1)
   G10597 + G10617 + 5.848e-07 prot_W0TDV8 -> G00007 + G10622  (cytoplasm)
   Genes: ALG9 [KLMA_50609]

16. G00007[c]+G10618[c]<=>G10598[c]+G10622[c] (No1)
   G00007 + G10618 + 5.848e-07 prot_W0TH19 -> G10598 + G10622  (cytoplasm)
   Genes: ALG6 [KLMA_80037]

17. G10598[c]+G10618[c]<=>G10599[c]+G10622[c] (No1)
   G10598 + G10618 + 5.848e-07 prot_W0TBT7 -> G10599 + G10622  (cytoplasm)
   Genes: ALG8 [KLMA_30269]

18. G10599[c]+G10618[c]<=>G00008[c]+G10622[c] (No1)
   G10599 + G10618 + 5.848e-07 prot_W0TEY0 -> G00008 + G10622  (cytoplasm)
   Genes: ALG10 [KLMA_60055]

19. G00008[c]+protein asparagine[c]<=>dolichyl diphosphate[c]+G00009[c] (No1)
   G00008 + protein asparagine + 0.024172 prot_W0T9E3 -> dolichyl diphosphate + G00009  (cytoplasm)
   Genes: STT3 [KLMA_30378]

20. Dolichyl-diphosphate phosphohydrolase (No1)
   dolichyl diphosphate + H2O + 7.2527e-08 prot_W0TDH4 -> dolichyl phosphate + H+ + phosphate  (cytoplasm)
   Genes: CAX4 [KLMA_50192]

21. G00008[c]+protein asparagine[c]<=>dolichyl diphosphate[c]+G00009[c] (reversible) (No1)
   dolichyl diphosphate + G00009 + 0.024172 prot_W0T9E3 -> G00008 + protein asparagine  (cytoplasm)
   Genes: STT3 [KLMA_30378]

22. G10599[c]+G10618[c]<=>G00008[c]+G10622[c] (reversible) (No1)
   G00008 + G10622 + 5.848e-07 prot_W0TEY0 -> G10599 + G10618  (cytoplasm)
   Genes: ALG10 [KLMA_60055]

23. G10598[c]+G10618[c]<=>G10599[c]+G10622[c] (reversible) (No1)
   G10599 + G10622 + 5.848e-07 prot_W0TBT7 -> G10598 + G10618  (cytoplasm)
   Genes: ALG8 [KLMA_30269]

24. G00007[c]+G10618[c]<=>G10598[c]+G10622[c] (reversible) (No1)
   G10598 + G10622 + 5.848e-07 prot_W0TH19 -> G00007 + G10618  (cytoplasm)
   Genes: ALG6 [KLMA_80037]

25. G10597[c]+G10617[c]<=>G00007[c]+G10622[c] (reversible) (No1)
   G00007 + G10622 + 5.848e-07 prot_W0TDV8 -> G10597 + G10617  (cytoplasm)
   Genes: ALG9 [KLMA_50609]

26. G10596[c]+G10617[c]<=>G10597[c]+G10622[c] (reversible) (No1)
   G10597 + G10622 + 5.848e-07 prot_W0TEI0 -> G10596 + G10617  (cytoplasm)
   Genes: ALG12 [KLMA_70199]

27. G10595[c]+G10617[c]<=>G10596[c]+G10622[c] (reversible) (No1)
   G10596 + G10622 + 5.848e-07 prot_W0TDV8 -> G10595 + G10617  (cytoplasm)
   Genes: ALG9 [KLMA_50609]

28. G00006[c]+G10617[c]<=>G10595[c]+G10622[c] (reversible) (No1)
   G10595 + G10622 + 5.848e-07 prot_W0TH32 -> G00006 + G10617  (cytoplasm)
   Genes: ALG3 [KLMA_80379]

29. GDP-mannose:glycolipid 1,2-alpha-D-mannosyltransferase (reversible) (No1)
   G00006 + G10620 + 5.848e-07 prot_W0TFP9 -> G10526 + G10614  (cytoplasm)
   Genes: ALG11 [KLMA_80151]

30. GDP-mannose:glycolipid 1,2-alpha-D-mannosyltransferase (reversible) (No1)
   G10526 + G10620 + 5.848e-07 prot_W0TFP9 -> G00005 + G10614  (cytoplasm)
   Genes: ALG11 [KLMA_80151]

31. G00004[c]+G10614[c]<=>G00005[c]+G10620[c] (reversible) (No1)
   G00005 + G10620 + 5.848e-07 prot_W0TC06 -> G00004 + G10614  (cytoplasm)
   Genes: ALG2 [KLMA_40539]

32. G00003[c]+G10614[c]<=>G00004[c]+G10620[c] (reversible) (No1)
   G00004 + G10620 + 5.848e-07 prot_W0TC06 -> G00003 + G10614  (cytoplasm)
   Genes: ALG2 [KLMA_40539]

33. G00002[c]+G10614[c]<=>G00003[c]+G10620[c] (reversible) (No1)
   G00003 + G10620 + 5.848e-07 prot_W0THQ3 -> G00002 + G10614  (cytoplasm)
   Genes: ALG1 [KLMA_80292]

34. G00001[c]+G10610[c]<=>G00002[c]+G10619[c] (reversible) (No1)
   G00002 + G10619 + 5.848e-07 prot_W0T9P8 + 5.848e-07 prot_W0TCQ7 -> G00001 + G10610  (cytoplasm)
   Genes: ALG14 [KLMA_40126] and ALG13 [KLMA_50144]

35. G00009[c]+H2O[c]<=>D-glucose[c]+G00171[c] (No1)
   G00009 + H2O + 1.9157e-07 prot_W0T6S2 -> D-glucose + G00171  (cytoplasm)
   Genes: CWH41 [KLMA_20048]

36. G00009[c]+H2O[c]<=>D-glucose[c]+G00171[c] (reversible) (No1)
   D-glucose + G00171 + 1.9157e-07 prot_W0T6S2 -> G00009 + H2O  (cytoplasm)
   Genes: CWH41 [KLMA_20048]

37. G00010[c]+H2O[c]<=>D-glucose[c]+G00011[c] (reversible) (No1)
   D-glucose + G00011 + 1.0288e-10 prot_W0T5N2 -> G00010 + H2O  (cytoplasm)
   Genes: ROT2 [KLMA_20272]

38. G00010[c]+H2O[c]<=>D-glucose[c]+G00011[c] (No1)
   G00010 + H2O + 1.0288e-10 prot_W0T5N2 -> D-glucose + G00011  (cytoplasm)
   Genes: ROT2 [KLMA_20272]

39. G00011[c]+4 H2O[c]<=>4 D-mannose[c]+G00012[c] (No1)
   G00011 + 4 H2O + 1.0288e-10 prot_W0TBX8 -> 4 D-mannose + G00012  (cytoplasm)
   Genes: MNS1 [KLMA_40509]

40. G00011[c]+4 H2O[c]<=>4 D-mannose[c]+G00012[c] (reversible) (No1)
   4 D-mannose + G00012 + 1.0288e-10 prot_W0TBX8 -> G00011 + 4 H2O  (cytoplasm)
   Genes: MNS1 [KLMA_40509]

41. CTP:dolichol O-phosphotransferase (No1)
   CTP [endoplasmic Reticulum] + dolichol [endoplasmic Reticulum] + 1.3889e-05 prot_W0TEB9 [cytoplasm] -> CDP [endoplasmic Reticulum] + dolichyl phosphate [endoplasmic Reticulum] + H+ [endoplasmic Reticulum]
   Genes: SEC59 [KLMA_60419]

42. UDPglucose:dolichyl-phosphate beta-D-glucosyltransferase (No1)
   dolichyl phosphate [endoplasmic Reticulum] + UDP-D-glucose [endoplasmic Reticulum] + 0.00095785 prot_W0TGW9 [cytoplasm] -> dolichyl beta-D-glucosyl phosphate [endoplasmic Reticulum] + UDP [endoplasmic Reticulum]
   Genes: ALG5 [KLMA_70223]

43. G00008[r]+protein asparagine[r]<=>dolichyl diphosphate[r]+G00009[r] (No1)
   G00008 [endoplasmic Reticulum] + protein asparagine [endoplasmic Reticulum] + 0.024172 prot_W0T9E3 [cytoplasm] -> dolichyl diphosphate [endoplasmic Reticulum] + G00009 [endoplasmic Reticulum]
   Genes: STT3 [KLMA_30378]

44. G00008[r]+protein asparagine[r]<=>dolichyl diphosphate[r]+G00009[r] (reversible) (No1)
   dolichyl diphosphate [endoplasmic Reticulum] + G00009 [endoplasmic Reticulum] + 0.024172 prot_W0T9E3 [cytoplasm] -> G00008 [endoplasmic Reticulum] + protein asparagine [endoplasmic Reticulum]
   Genes: STT3 [KLMA_30378]

45. G10599[r]+G10618[r]<=>G00008[r]+G10622[r] (reversible) (No1)
   G00008 [endoplasmic Reticulum] + G10622 [endoplasmic Reticulum] + 5.848e-07 prot_W0TEY0 [cytoplasm] -> G10599 [endoplasmic Reticulum] + G10618 [endoplasmic Reticulum]
   Genes: ALG10 [KLMA_60055]

46. G10599[r]+G10618[r]<=>G00008[r]+G10622[r] (No1)
   G10599 [endoplasmic Reticulum] + G10618 [endoplasmic Reticulum] + 5.848e-07 prot_W0TEY0 [cytoplasm] -> G00008 [endoplasmic Reticulum] + G10622 [endoplasmic Reticulum]
   Genes: ALG10 [KLMA_60055]

47. G00006[r]+G10617[r]<=>G10595[r]+G10622[r] (reversible) (No1)
   G10595 [endoplasmic Reticulum] + G10622 [endoplasmic Reticulum] + 5.848e-07 prot_W0TH32 [cytoplasm] -> G00006 [endoplasmic Reticulum] + G10617 [endoplasmic Reticulum]
   Genes: ALG3 [KLMA_80379]

48. G00006[r]+G10617[r]<=>G10595[r]+G10622[r] (No1)
   G00006 [endoplasmic Reticulum] + G10617 [endoplasmic Reticulum] + 5.848e-07 prot_W0TH32 [cytoplasm] -> G10595 [endoplasmic Reticulum] + G10622 [endoplasmic Reticulum]
   Genes: ALG3 [KLMA_80379]

49. G10595[r]+G10617[r]<=>G10596[r]+G10622[r] (No1)
   G10595 [endoplasmic Reticulum] + G10617 [endoplasmic Reticulum] + 5.848e-07 prot_W0TDV8 [cytoplasm] -> G10596 [endoplasmic Reticulum] + G10622 [endoplasmic Reticulum]
   Genes: ALG9 [KLMA_50609]

50. G10596[r]+G10617[r]<=>G10597[r]+G10622[r] (No1)
   G10596 [endoplasmic Reticulum] + G10617 [endoplasmic Reticulum] + 5.848e-07 prot_W0TEI0 [cytoplasm] -> G10597 [endoplasmic Reticulum] + G10622 [endoplasmic Reticulum]
   Genes: ALG12 [KLMA_70199]

51. G10597[r]+G10617[r]<=>G00007[r]+G10622[r] (No1)
   G10597 [endoplasmic Reticulum] + G10617 [endoplasmic Reticulum] + 5.848e-07 prot_W0TDV8 [cytoplasm] -> G00007 [endoplasmic Reticulum] + G10622 [endoplasmic Reticulum]
   Genes: ALG9 [KLMA_50609]

52. G10597[r]+G10617[r]<=>G00007[r]+G10622[r] (reversible) (No1)
   G00007 [endoplasmic Reticulum] + G10622 [endoplasmic Reticulum] + 5.848e-07 prot_W0TDV8 [cytoplasm] -> G10597 [endoplasmic Reticulum] + G10617 [endoplasmic Reticulum]
   Genes: ALG9 [KLMA_50609]

53. G10596[r]+G10617[r]<=>G10597[r]+G10622[r] (reversible) (No1)
   G10597 [endoplasmic Reticulum] + G10622 [endoplasmic Reticulum] + 5.848e-07 prot_W0TEI0 [cytoplasm] -> G10596 [endoplasmic Reticulum] + G10617 [endoplasmic Reticulum]
   Genes: ALG12 [KLMA_70199]

54. G10595[r]+G10617[r]<=>G10596[r]+G10622[r] (reversible) (No1)
   G10596 [endoplasmic Reticulum] + G10622 [endoplasmic Reticulum] + 5.848e-07 prot_W0TDV8 [cytoplasm] -> G10595 [endoplasmic Reticulum] + G10617 [endoplasmic Reticulum]
   Genes: ALG9 [KLMA_50609]

55. G10598[r]+G10618[r]<=>G10599[r]+G10622[r] (reversible) (No1)
   G10599 [endoplasmic Reticulum] + G10622 [endoplasmic Reticulum] + 5.848e-07 prot_W0TBT7 [cytoplasm] -> G10598 [endoplasmic Reticulum] + G10618 [endoplasmic Reticulum]
   Genes: ALG8 [KLMA_30269]

56. G10598[r]+G10618[r]<=>G10599[r]+G10622[r] (No1)
   G10598 [endoplasmic Reticulum] + G10618 [endoplasmic Reticulum] + 5.848e-07 prot_W0TBT7 [cytoplasm] -> G10599 [endoplasmic Reticulum] + G10622 [endoplasmic Reticulum]
   Genes: ALG8 [KLMA_30269]

57. G00171[r]+H2O[r]<=>D-glucose[r]+G00010[r] (No1)
   G00171 [endoplasmic Reticulum] + H2O [endoplasmic Reticulum] + 1.0288e-10 prot_W0T5N2 [cytoplasm] -> D-glucose [endoplasmic Reticulum] + G00010 [endoplasmic Reticulum]
   Genes: ROT2 [KLMA_20272]

58. G00171[r]+H2O[r]<=>D-glucose[r]+G00010[r] (reversible) (No1)
   D-glucose [endoplasmic Reticulum] + G00010 [endoplasmic Reticulum] + 1.0288e-10 prot_W0T5N2 [cytoplasm] -> G00171 [endoplasmic Reticulum] + H2O [endoplasmic Reticulum]
   Genes: ROT2 [KLMA_20272]

Genes: ALG6, CAX4, ALG5, DPM1, SEC59, ALG7, ALG14, ALG13, ALG1, ALG2, STT3, CWH41, ROT2, MNS1, ALG11, ALG3, ALG9, ALG12, ALG8, ALG10